iCN718 strain model 470.3353: Butanoate metabolism
Organism: Acinetobacter baumannii strain 470.3353
15 reactions and 42 genes.

- Butanal C4H8O + H+ + NADH ⇌ 1-Butanol + NAD+ in the cytosol. Butanol synthase (EC 1.1.1, 1.1.1.-), encoded by ABAYE0043 or ABAYE0109 or ABAYE0479 or ABAYE1356 or ABAYE2589 or ABAYE2607 or ABAYE2613 or ABAYE2618 or ABAYE2845 or ABAYE3187 or ABAYE3378.
- 4-Aminobutanal + H2O + NAD+ → 4-Aminobutanoate + 2 H+ + NADH in the cytosol. Aminobutyraldehyde dehydrogenase (EC 1.2.1.-, 1.2.1.19, 1.2.1.3), encoded by ABAYE1028 or ABAYE1460 or ABAYE2333 or ABAYE2837.
- 4-Aminobutanoate + 2-Oxoglutarate ⇌ L-Glutamate + Succinic semialdehyde in the cytosol. 4-aminobutyrate transaminase (EC 2.6.1.19), encoded by ABAYE0209.
- H2O + NAD+ + Succinic semialdehyde → 2 H+ + NADH + Succinate in the cytosol. Succinate-semialdehyde dehydrogenase (NAD) (EC 1.2.1.16, 1.2.1.24), encoded by gabD [ABAYE0210] or gabD [ABAYE2329] or gabD [ABAYE2958].
- Acetoacetate + Succinyl-CoA ⇌ Acetoacetyl-CoA + Succinate in the cytosol. 3-oxoacid CoA-transferase (Succinyl-CoA: acetoacetate) (EC 2.8.3.5), encoded by ABAYE1913 and ABAYE1914.
- Acetoacetyl-CoA + H+ + NADH ⇌ (S)-3-Hydroxybutanoyl-CoA + NAD+ in the cytosol. 3-hydroxyacyl-CoA dehydrogenase (acetoacetyl-CoA) (EC 1.1.1.35), encoded by ABAYE1411 or ABAYE2460 or ABAYE3470.
- Acetoacetyl-CoA + H+ + NADPH ⇌ (S)-3-Hydroxybutanoyl-CoA + NADP+ in the cytosol. 3-Hydroxybutanoyl-CoA:NADP+ oxidoreductase (EC 1.1.1.157, 1.1.1.35), encoded by ABAYE2306 or ABAYE2368.
- (S)-3-Hydroxybutanoyl-CoA ⇌ (R)-3-Hydroxybutyryl-CoA in the cytosol. 3 hydroxyacyl CoA dehydratase  3 hydroxybutanoyl CoA, encoded by ABAYE0628 or ABAYE3470.
- H2O + NADP+ + Succinic semialdehyde → 2 H+ + NADPH + Succinate in the cytosol. Succinate-semialdehyde dehydrogenase (NADP) (EC 1.2.1.16, 1.2.1.79), encoded by gabD [ABAYE0210] or gabD [ABAYE2329] or gabD [ABAYE2958].
- (R)-3-Hydroxybutanoate + NAD+ ⇌ Acetoacetate + H+ + NADH in the cytosol. 3-HYDROXYBUTYRATE-DEHYDROGENASE-RXN (EC 1.1.1.30), encoded by ABAYE1909.
- R R 2 3 Butanediol C4H10O2 + NAD+ ⇌ R Acetoin C4H8O2 + H+ + NADH in the cytosol. R R  butanediol dehydrogenase (EC 1.1.1.4), encoded by ABAYE1943.
- R Acetoin C4H8O2 + NAD+ → Diacetyl C4H6O2 + H+ + NADH in the cytosol. Acetoin dehydrogenase (EC 1.1.1.303), encoded by ABAYE1944.
- R Acetoin C4H8O2 + NADP+ → Diacetyl C4H6O2 + H+ + NADPH in the cytosol. Acetoin dehydrogenase, encoded by ABAYE1944.
- D-Malate + NAD+ → CO2 + NADH + Pyruvate in the cytosol. Malate decarboxylating oxidoreductase (decarboxylating) (EC 1.1.1.83), encoded by ABAYE2964.
- Hydroxymethylglutaryl CoA C27H39N7O20P3S → Acetoacetate + Acetyl-CoA + H+ in the cytosol. HMGL_2, encoded by ABAYE0482 or ABAYE0915 or ABAYE2065 or ABAYE2290 or ABAYE2304 or ABAYE2311 or ABAYE2369 or ABAYE2370 or ABAYE2628 or ABAYE2852 or ABAYE3186 or ABAYE3470 or ABAYE3763 or ABAYE3764.